Path2Models BMID000000141891: Chlorocyclohexane and chlorobenzene degradation
Organism: Rhizobium leguminosarum bv. trifolii (strain WSM1325)
22 reactions and 16 genes.
The model assigns no subsystems; reactions are grouped by the KEGG pathway of their KEGG reaction, so a group may be only a fragment of its pathway. Arrows are two-way because the pipeline did not curate directions.

1. 4-carboxymethylenebut-2-en-4-olide lactonohydrolase (MNXR60298_i), EC 3.1.1.45
   H2O + trans-dienelactone <-> H(+) + maleylacetate  (intracellular)
   Genes: Rleg_6635 or MetaCyc_GHX2_860_MONOMER or MetaCyc_GHX2_5534_MONOMER

2. 4-Carboxymethylenebut-2-en-4-olide lactonohydrolase (MNXR10798_i), EC 3.1.1.45
   H2O + 4-carboxylatomethylenebut-2-en-4-olide <-> H(+) + maleylacetate  (intracellular)
   Genes: Rleg_6635 or MetaCyc_GHX2_860_MONOMER or MetaCyc_GHX2_5534_MONOMER

3. catechol:oxygen 1,2-oxidoreductase (MNXR16933_i), EC 1.13.11.1
   2 H(+) + 2-chloro-cis,cis-muconate(2-) <-> 3-chlorocatechol + dioxygen  (intracellular)
   Genes: Rleg_5533

4. catechol:oxygen 1,2-oxidoreductase (MNXR60295_i), EC 1.13.11.1
   H(+) + 2,3,5-trichloro-cis,cis-muconate(2-) <-> dioxygen + 3,4,6-trichlorocatechol  (intracellular)
   Genes: Rleg_5533

5. benzene,NADH:oxygene 1,2-oxidoreductase (MNXR7517_i), EC 1.14.12.3
   H(+) + NADH(2-) + benzene + dioxygen <-> cis-1,2-dihydrobenzene-1,2-diol + NAD(+)  (intracellular)
   Genes: Rleg_1138 or Rleg_7184 or Rleg_7185

6. R05446 (MNXR16113_i), EC 1.14.13.-
   H2O + Cl(-) + 5-chlorohydroxyquinol + 2 NAD(+) <-> H(+) + 2 NADH(2-) + 2,5-dichloro-p-quinol + dioxygen  (intracellular)
   Genes: Rleg_1138 or Rleg_7185

7. 2,4-dichlorophenol,NADPH:oxygen oxidoreductase(6-hydroxylating) (MNXR7507_i), EC 1.14.13.20
   H2O + 3,5-dichlorocatechol + NADP(+) <-> H(+) + 2,4-dichlorophenol + dioxygen + NADPH  (intracellular)
   Genes: Rleg_5534

8. 4-chlorophenol,NADPH:oxygen oxidoreductase (6-hydroxylating) (MNXR12363_i), EC 1.14.13.-, 1.14.13.20
   H2O + 4-chlorocatechol + NADP(+) <-> H(+) + dioxygen + 4-chlorophenol + NADPH  (intracellular)
   Genes: Rleg_5534

9. R04258 (MNXR15616_i), EC 1.13.11.1
   2 H(+) + 3-chloro-cis,cis-muconate(2-) <-> 4-chlorocatechol + dioxygen  (intracellular)
   Genes: Rleg_5533 or MetaCyc_GHX2_6255_MONOMER

10. tetrachlorocatechol:oxygen 1,2-oxidoreductase (MNXR61044_i), EC 1.13.11.1
   H(+) + tetrachloro-cis,cis-muconate(2-) <-> dioxygen + tetrachlorocatechol  (intracellular)
   Genes: Rleg_5533

11. 4-carboxymethylenebut-2-en-4-olide lactonohydrolase (MNXR60296_i), EC 3.1.1.45
   H2O + 2,5-dichloro-trans-dienelactone <-> H(+) + 2,5-dichloro-4-oxohex-2-enedioate(2-)  (intracellular)
   Genes: Rleg_6635

12. beta-hexachlorocyclohexane halidohydrolase (MNXR12293_i), EC 3.8.1.5
   H2O + beta-hexachlorocyclohexane <-> H(+) + Cl(-) + beta-2,3,4,5,6-Pentachlorocyclohexanol  (intracellular)
   Genes: Rleg_6597

13. beta-2,3,4,5,6-Pentachlorocyclohexanol halidohydrolase (MNXR12865_i), EC 3.8.1.5
   H2O + beta-2,3,4,5,6-Pentachlorocyclohexanol <-> H(+) + Cl(-) + beta-2,3,5,6-Tetrachloro-1,4-cyclohexanediol  (intracellular)
   Genes: Rleg_6597

14. 1,3,4,6-tetrachloro-1,4-cyclohexadiene chlorohydrolase (MNXR12857_i), EC 3.8.1.5
   H2O + (3R,6R)-1,3,4,6-tetrachlorocyclohexa-1,4-diene <-> H(+) + 2,4,5-trichlorocyclohexa-2,5-dien-1-ol + Cl(-)  (intracellular)
   Genes: Rleg_6597 or MetaCyc_GHX2_5496_MONOMER

15. R05370 (MNXR16047_i), EC 3.8.1.5
   H2O + 2,4,5-trichlorocyclohexa-2,5-dien-1-ol <-> H(+) + Cl(-) + 2,5-dichloro-2,5-cyclohexadiene-1,4-diol  (intracellular)
   Genes: Rleg_6597 or MetaCyc_GHX2_5496_MONOMER

16. Chloroacetic acid halidohydrolase (MNXR9912_i), EC 3.8.1.10, 3.8.1.2, 3.8.1.3, 3.8.1.9
   H(+) + glycolate + Cl(-) <-> chloroacetate + H2O  (intracellular)
   Genes: Rleg_5106 or Rleg_0706 or Rleg_5015 or MetaCyc_GHX2_5804_MONOMER or MetaCyc_GHX2_5077_MONOMER

17. R05484 (MNXR59860_i)
   2 H(+) + Cl(-) + 2,5-dichlorophenol <-> 2,4,5-trichlorocyclohexa-2,5-dien-1-ol  (intracellular)

18. R05483 (MNXR16138_i)
   H(+) + 1,2,4-trichlorobenzene + Cl(-) <-> (3R,6R)-1,3,4,6-tetrachlorocyclohexa-1,4-diene  (intracellular)

19. R05511 (MNXR16163_i), EC 3.1.1.45
   H2O + cis-2-chloro-4-carboxylatomethylenebut-2-en-1,4-olide <-> H(+) + 2-chloromaleylacetate  (intracellular)
   Genes: Rleg_6635

20. Protoanemonin lactonohydrolase (MNXR41907_i), EC 3.1.1.45
   H2O + protoanemonin <-> H(+) + cis-Acetylacrylate  (intracellular)
   Genes: Rleg_6635

21. 2,3,5-trichlorodienelactone lactonohydrolase (MNXR61046_i), EC 3.1.1.45
   H2O + 2,3,5-Trichlorodienelactone <-> H(+) + 2,3,5-trichloromaleylacetic acid  (intracellular)
   Genes: Rleg_6635

22. 2-Chloro-2,5-dihydro-5-oxofuran-2-acetate lyase (decyclizing) (MNXR6760_i), EC 5.5.1.7
   H(+) + 3-chloro-cis,cis-muconate(2-) <-> (2-chloro-5-oxo-2,5-dihydro-2-furyl)acetate  (intracellular)

Genes: Rleg_6635, MetaCyc_GHX2_860_MONOMER, MetaCyc_GHX2_5534_MONOMER, Rleg_5533, Rleg_6597, MetaCyc_GHX2_5496_MONOMER, Rleg_5106, Rleg_0706, Rleg_5015, MetaCyc_GHX2_5804_MONOMER, MetaCyc_GHX2_5077_MONOMER, Rleg_1138, Rleg_7184, Rleg_7185, Rleg_5534, MetaCyc_GHX2_6255_MONOMER